AGORA2 Escherichia coli KO11: Fatty acid synthesis
Organism: Escherichia coli KO11
126 reactions and 8 genes.

reaction | equation | compartment | EC | gene rule | PMID
2-methylpropionyl-ACPmalonyl-[acyl-carrier-protein] C-acyltransferase (decarboxylating) | 2-methylpropionyl-ACP,isobutyryl-ACP + proton + Malonyl-[acyl-carrier protein] → 4-methyl-3-oxo-pentanoyl-ACP + acyl carrier protein + Carbon dioxide | cytosol | 2.3.1.41 | KO11_RS18090 and KO11_RS18070 | -
4-methyl-3-oxo-pentanoyl-ACPNADP+ oxidoreductase | 4-methyl-3-oxo-pentanoyl-ACP + proton + Nicotinamide adenine dinucleotide phosphate - reduced ⇌ 4-methyl-3-hydroxy-pentanoyl-ACP + Nicotinamide adenine dinucleotide phosphate | cytosol | 1.1.1.100 | KO11_RS18080 | -
3-methylbutanoyl-ACPmalonyl-[acyl-carrier-protein] C-acyltransferase (decarboxylating) | 3-methylbutanoyl-ACP,isovaleryl-ACP + proton + Malonyl-[acyl-carrier protein] → 5-methyl-3-oxo-hexanoyl-ACP + acyl carrier protein + Carbon dioxide | cytosol | 2.3.1.41 | KO11_RS18090 and KO11_RS18070 | -
5-methyl-3-oxo-hexanoyl-ACPNADP+ oxidoreductase | 5-methyl-3-oxo-hexanoyl-ACP + proton + Nicotinamide adenine dinucleotide phosphate - reduced ⇌ 5-methyl-3-hydroxy-hexanoyl-ACP + Nicotinamide adenine dinucleotide phosphate | cytosol | 1.1.1.100 | KO11_RS18080 | -
5-methyl-3-hydroxy-hexanoyl-ACP hydro-lyase | 5-methyl-3-hydroxy-hexanoyl-ACP → 5-methyl-trans-hex-2-enoyl-ACP + Water | cytosol | 4.2.1.59 | - | -
5-methyl-trans-hex-2-enoyl-ACPNAD+ oxidoreductase (A-specific) | 5-methyl-trans-hex-2-enoyl-ACP + proton + Nicotinamide adenine dinucleotide - reduced → 5-methyl-hexanoyl-ACP + Nicotinamide adenine dinucleotide | cytosol | 1.3.1.9 | KO11_RS17135 | -
5-methyl-hexanoyl-ACPmalonyl-[acyl-carrier-protein] C-acyltransferase (decarboxylating) | 5-methyl-hexanoyl-ACP + proton + Malonyl-[acyl-carrier protein] → 7-methyl-3-oxo-octanoyl-ACP + acyl carrier protein + Carbon dioxide | cytosol | 2.3.1.41 | KO11_RS18070 and KO11_RS18090 | -
7-methyl-3-oxo-octanoyl-ACPNADP+ oxidoreductase | 7-methyl-3-oxo-octanoyl-ACP + proton + Nicotinamide adenine dinucleotide phosphate - reduced ⇌ 7-methyl-3-hydroxy-octanoyl-ACP + Nicotinamide adenine dinucleotide phosphate | cytosol | 1.1.1.100 | KO11_RS18080 | -
7-methyl-3-hydroxy-octanoyl-ACP hydro-lyase | 7-methyl-3-hydroxy-octanoyl-ACP → 7-methyl-trans-oct-2-enoyl-ACP + Water | cytosol | 4.2.1.59 | - | -
7-methyl-trans-oct-2-enoyl-ACPNAD+ oxidoreductase (A-specific) | 7-methyl-trans-oct-2-enoyl-ACP + proton + Nicotinamide adenine dinucleotide - reduced → 7-methyl-octanoyl-ACP + Nicotinamide adenine dinucleotide | cytosol | 1.3.1.9 | KO11_RS17135 | -
7-methyl-octanoyl-ACPmalonyl-[acyl-carrier-protein] C-acyltransferase (decarboxylating) | 7-methyl-octanoyl-ACP + proton + Malonyl-[acyl-carrier protein] → 9-methyl-3-oxo-decanoyl-ACP + acyl carrier protein + Carbon dioxide | cytosol | 2.3.1.41 | KO11_RS18090 and KO11_RS18070 | -
9-methyl-3-oxo-decanoyl-ACPNADP+ oxidoreductase | 9-methyl-3-oxo-decanoyl-ACP + proton + Nicotinamide adenine dinucleotide phosphate - reduced ⇌ 9-methyl-3-hydroxy-decanoyl-ACP + Nicotinamide adenine dinucleotide phosphate | cytosol | 1.1.1.100 | KO11_RS18080 | -
9-methyl-3-hydroxy-decanoyl-ACP hydro-lyase | 9-methyl-3-hydroxy-decanoyl-ACP → 9-methyl-trans-dec-2-enoyl-ACP + Water | cytosol | 4.2.1.59 | - | -
9-methyl-trans-dec-2-enoyl-ACPNAD+ oxidoreductase (A-specific) | 9-methyl-trans-dec-2-enoyl-ACP + proton + Nicotinamide adenine dinucleotide - reduced → 9-methyl-decanoyl-ACP + Nicotinamide adenine dinucleotide | cytosol | 1.3.1.9 | KO11_RS17135 | -
9-methyl-decanoyl-ACPmalonyl-[acyl-carrier-protein] C-acyltransferase (decarboxylating) | 9-methyl-decanoyl-ACP + proton + Malonyl-[acyl-carrier protein] → 11-methyl-3-oxo-dodecanoyl-ACP + acyl carrier protein + Carbon dioxide | cytosol | 2.3.1.41 | KO11_RS18070 and KO11_RS18090 | -
11-methyl-3-oxo-dodecanoyl-ACPNADP+ oxidoreductase | 11-methyl-3-oxo-dodecanoyl-ACP + proton + Nicotinamide adenine dinucleotide phosphate - reduced ⇌ 11-methyl-3-hydroxy-dodecanoyl-ACP + Nicotinamide adenine dinucleotide phosphate | cytosol | 1.1.1.100 | KO11_RS18080 | -
11-methyl-3-hydroxy-dodecanoyl-ACP hydro-lyase | 11-methyl-3-hydroxy-dodecanoyl-ACP → 11-methyl-trans-dodec-2-enoyl-ACP + Water | cytosol | 4.2.1.59 | - | -
11-methyl-trans-dodec-2-enoyl-ACPNAD+ oxidoreductase (A-specific) | 11-methyl-trans-dodec-2-enoyl-ACP + proton + Nicotinamide adenine dinucleotide - reduced → 11-methyl-dodecanoyl-ACP + Nicotinamide adenine dinucleotide | cytosol | 1.3.1.9 | KO11_RS17135 | -
11-methyl-dodecanoyl-ACPmalonyl-[acyl-carrier-protein] C-acyltransferase (decarboxylating) | 11-methyl-dodecanoyl-ACP + proton + Malonyl-[acyl-carrier protein] → 13-methyl-3-oxo-tetra-decanoyl-ACP + acyl carrier protein + Carbon dioxide | cytosol | 2.3.1.41 | KO11_RS18090 and KO11_RS18070 | -
13-methyl-3-oxo-tetra-decanoyl-ACPNADP+ oxidoreductase | 13-methyl-3-oxo-tetra-decanoyl-ACP + proton + Nicotinamide adenine dinucleotide phosphate - reduced ⇌ 13-methyl-3-hydroxy-tetra-decanoyl-ACP + Nicotinamide adenine dinucleotide phosphate | cytosol | 1.1.1.100 | KO11_RS18080 | -
13-methyl-3-hydroxy-tetra-decanoyl-ACP hydro-lyase | 13-methyl-3-hydroxy-tetra-decanoyl-ACP → 13-methyl-trans-tetra-dec-2-enoyl-ACP + Water | cytosol | 4.2.1.59 | - | -
13-methyl-trans-tetra-dec-2-enoyl-ACPNAD+ oxidoreductase (A-specific) | 13-methyl-trans-tetra-dec-2-enoyl-ACP + proton + Nicotinamide adenine dinucleotide - reduced → 13-methyl-tetra-decanoyl-ACP + Nicotinamide adenine dinucleotide | cytosol | 1.3.1.9 | KO11_RS17135 | -
13-methyl-tetra-decanoyl-ACPmalonyl-[acyl-carrier-protein] C-acyltransferase (decarboxylating) | 13-methyl-tetra-decanoyl-ACP + proton + Malonyl-[acyl-carrier protein] → 15-methyl-3-oxo-hexa-decanoyl-ACP + acyl carrier protein + Carbon dioxide | cytosol | 2.3.1.41 | KO11_RS18070 and KO11_RS18090 | -
15-methyl-3-oxo-hexa-decanoyl-ACPNADP+ oxidoreductase | 15-methyl-3-oxo-hexa-decanoyl-ACP + proton + Nicotinamide adenine dinucleotide phosphate - reduced ⇌ 15-methyl-3-hydroxy-hexa-decanoyl-ACP + Nicotinamide adenine dinucleotide phosphate | cytosol | 1.1.1.100 | KO11_RS18080 | -
15-methyl-3-hydroxy-hexa-decanoyl-ACP hydro-lyase | 15-methyl-3-hydroxy-hexa-decanoyl-ACP → 15-methyl-trans-hexa-dec-2-enoyl-ACP + Water | cytosol | 4.2.1.59 | - | -
15-methyl-trans-hexa-dec-2-enoyl-ACPNAD+ oxidoreductase (A-specific) | 15-methyl-trans-hexa-dec-2-enoyl-ACP + proton + Nicotinamide adenine dinucleotide - reduced → 15-methyl-hexa-decanoyl-ACP + Nicotinamide adenine dinucleotide | cytosol | 1.3.1.9 | KO11_RS17135 | -
4-methyl-3-oxo-hexanoyl-ACPmalonyl-[acyl-carrier-protein] C-acyltransferase (decarboxylating) | 2-methylbutanoyl-ACP,2-methylbutyryl-ACP + proton + Malonyl-[acyl-carrier protein] → 4-methyl-3-oxo-hexanoyl-ACP + acyl carrier protein + Carbon dioxide | cytosol | 2.3.1.41 | KO11_RS18070 and KO11_RS18090 | -
4-methyl-3-oxo-hexanoyl-ACPNADP+ oxidoreductase | 4-methyl-3-oxo-hexanoyl-ACP + proton + Nicotinamide adenine dinucleotide phosphate - reduced ⇌ 4-methyl-3-hydroxy-hexanoyl-ACP + Nicotinamide adenine dinucleotide phosphate | cytosol | 1.1.1.100 | KO11_RS18080 | -
4-methyl-3-hydroxy-hexanoyl-ACP hydro-lyase | 4-methyl-3-hydroxy-hexanoyl-ACP → 4-methyl-trans-hex-2-enoyl-ACP + Water | cytosol | 4.2.1.59 | - | -
4-methyl-trans-hex-2-enoyl-ACPNAD+ oxidoreductase (A-specific) | 4-methyl-trans-hex-2-enoyl-ACP + proton + Nicotinamide adenine dinucleotide - reduced → 4-methyl-hexanoyl-ACP + Nicotinamide adenine dinucleotide | cytosol | 1.3.1.9 | KO11_RS17135 | -
4-methyl-hexanoyl-ACPmalonyl-[acyl-carrier-protein] C-acyltransferase (decarboxylating) | 4-methyl-hexanoyl-ACP + proton + Malonyl-[acyl-carrier protein] → 6-methyl-3-oxo-octanoyl-ACP + acyl carrier protein + Carbon dioxide | cytosol | 2.3.1.41 | KO11_RS18070 and KO11_RS18090 | -
6-methyl-3-oxo-octanoyl-ACPNADP+ oxidoreductase | 6-methyl-3-oxo-octanoyl-ACP + proton + Nicotinamide adenine dinucleotide phosphate - reduced ⇌ 6-methyl-3-hydroxy-octanoyl-ACP + Nicotinamide adenine dinucleotide phosphate | cytosol | 1.1.1.100 | KO11_RS18080 | -
6-methyl-3-hydroxy-octanoyl-ACP hydro-lyase | 6-methyl-3-hydroxy-octanoyl-ACP → 6-methyl-trans-oct-2-enoyl-ACP + Water | cytosol | 4.2.1.59 | - | -
6-methyl-trans-oct-2-enoyl-ACPNAD+ oxidoreductase (A-specific) | 6-methyl-trans-oct-2-enoyl-ACP + proton + Nicotinamide adenine dinucleotide - reduced → 6-methyl-octanoyl-ACP + Nicotinamide adenine dinucleotide | cytosol | 1.3.1.9 | KO11_RS17135 | -
6-methyl-octanoyl-ACPmalonyl-[acyl-carrier-protein] C-acyltransferase (decarboxylating) | 6-methyl-octanoyl-ACP + proton + Malonyl-[acyl-carrier protein] → 8-methyl-3-oxo-decanoyl-ACP + acyl carrier protein + Carbon dioxide | cytosol | 2.3.1.41 | KO11_RS18090 and KO11_RS18070 | -
8-methyl-3-oxo-decanoyl-ACPNADP+ oxidoreductase | 8-methyl-3-oxo-decanoyl-ACP + proton + Nicotinamide adenine dinucleotide phosphate - reduced ⇌ 8-methyl-3-hydroxy-decanoyl-ACP + Nicotinamide adenine dinucleotide phosphate | cytosol | 1.1.1.100 | KO11_RS18080 | -
8-methyl-3-hydroxy-decanoyl-ACP hydro-lyase | 8-methyl-3-hydroxy-decanoyl-ACP → 8-methyl-trans-dec-2-enoyl-ACP + Water | cytosol | 4.2.1.59 | - | -
8-methyl-trans-dec-2-enoyl-ACPNAD+ oxidoreductase (A-specific) | 8-methyl-trans-dec-2-enoyl-ACP + proton + Nicotinamide adenine dinucleotide - reduced → 8-methyl-decanoyl-ACP + Nicotinamide adenine dinucleotide | cytosol | 1.3.1.9 | KO11_RS17135 | -
8-methyl-decanoyl-ACPmalonyl-[acyl-carrier-protein] C-acyltransferase (decarboxylating) | 8-methyl-decanoyl-ACP + proton + Malonyl-[acyl-carrier protein] → 10-methyl-3-oxo-dodecanoyl-ACP + acyl carrier protein + Carbon dioxide | cytosol | 2.3.1.41 | KO11_RS18070 and KO11_RS18090 | -
10-methyl-3-oxo-dodecanoyl-ACPNADP+ oxidoreductase | 10-methyl-3-oxo-dodecanoyl-ACP + proton + Nicotinamide adenine dinucleotide phosphate - reduced ⇌ 10-methyl-3-hydroxy-dodecanoyl-ACP + Nicotinamide adenine dinucleotide phosphate | cytosol | 1.1.1.100 | KO11_RS18080 | -
10-methyl-3-hydroxy-dodecanoyl-ACP hydro-lyase | 10-methyl-3-hydroxy-dodecanoyl-ACP → 10-methyl-trans-dodec-2-enoyl-ACP + Water | cytosol | 4.2.1.59 | - | -
10-methyl-trans-dodec-2-enoyl-ACPNAD+ oxidoreductase (A-specific) | 10-methyl-trans-dodec-2-enoyl-ACP + proton + Nicotinamide adenine dinucleotide - reduced → 10-methyl-dodecanoyl-ACP + Nicotinamide adenine dinucleotide | cytosol | 1.3.1.9 | KO11_RS17135 | -
10-methyl-dodecanoyl-ACPmalonyl-[acyl-carrier-protein] C-acyltransferase (decarboxylating) | 10-methyl-dodecanoyl-ACP + proton + Malonyl-[acyl-carrier protein] → 12-methyl-3-oxo-tetra-decanoyl-ACP + acyl carrier protein + Carbon dioxide | cytosol | 2.3.1.41 | KO11_RS18090 and KO11_RS18070 | -
12-methyl-3-oxo-tetra-decanoyl-ACPNADP+ oxidoreductase | 12-methyl-3-oxo-tetra-decanoyl-ACP + proton + Nicotinamide adenine dinucleotide phosphate - reduced ⇌ 12-methyl-3-hydroxy-tetra-decanoyl-ACP + Nicotinamide adenine dinucleotide phosphate | cytosol | 1.1.1.100 | KO11_RS18080 | -
12-methyl-3-hydroxy-tetra-decanoyl-ACP hydro-lyase | 12-methyl-3-hydroxy-tetra-decanoyl-ACP → 12-methyl-trans-tetra-dec-2-enoyl-ACP + Water | cytosol | 4.2.1.59 | - | -
12-methyl-trans-tetra-dec-2-enoyl-ACPNAD+ oxidoreductase (A-specific) | 12-methyl-trans-tetra-dec-2-enoyl-ACP + proton + Nicotinamide adenine dinucleotide - reduced → 12-methyl-tetra-decanoyl-ACP + Nicotinamide adenine dinucleotide | cytosol | 1.3.1.9 | KO11_RS17135 | -
12-methyl-tetra-decanoyl-ACPmalonyl-[acyl-carrier-protein] C-acyltransferase (decarboxylating) | 12-methyl-tetra-decanoyl-ACP + proton + Malonyl-[acyl-carrier protein] → 14-methyl-3-oxo-hexa-decanoyl-ACP + acyl carrier protein + Carbon dioxide | cytosol | 2.3.1.41 | KO11_RS18090 and KO11_RS18070 | -
14-methyl-3-oxo-hexa-decanoyl-ACPNADP+ oxidoreductase | 14-methyl-3-oxo-hexa-decanoyl-ACP + proton + Nicotinamide adenine dinucleotide phosphate - reduced ⇌ 14-methyl-3-hydroxy-hexa-decanoyl-ACP + Nicotinamide adenine dinucleotide phosphate | cytosol | 1.1.1.100 | KO11_RS18080 | -
14-methyl-3-hydroxy-hexa-decanoyl-ACP hydro-lyase | 14-methyl-3-hydroxy-hexa-decanoyl-ACP → 14-methyl-trans-hexa-dec-2-enoyl-ACP + Water | cytosol | 4.2.1.59 | - | -
14-methyl-trans-hexa-dec-2-enoyl-ACPNAD+ oxidoreductase (A-specific) | 14-methyl-trans-hexa-dec-2-enoyl-ACP + proton + Nicotinamide adenine dinucleotide - reduced → 14-methyl-hexa-decanoyl-ACP + Nicotinamide adenine dinucleotide | cytosol | 1.3.1.9 | KO11_RS17135 | -
10-methyl-trans-undec-2-enoyl-ACPNAD+ oxidoreductase (A-specific) | 10-methyl-trans-undec-2-enoyl-ACP + proton + Nicotinamide adenine dinucleotide - reduced → 10-methyl-undecanoyl-ACP + Nicotinamide adenine dinucleotide | cytosol | 1.3.1.9 | KO11_RS17135 | -
10-methyl-undecanoyl-ACPmalonyl-[acyl-carrier-protein] C-acyltransferase (decarboxylating) | 10-methyl-undecanoyl-ACP + proton + Malonyl-[acyl-carrier protein] → 12-methyl-3-oxo-tridecanoyl-ACP + acyl carrier protein + Carbon dioxide | cytosol | 2.3.1.41 | KO11_RS18090 and KO11_RS18070 | -
12-methyl-3-oxo-tridecanoyl-ACPNADP+ oxidoreductase | 12-methyl-3-oxo-tridecanoyl-ACP + proton + Nicotinamide adenine dinucleotide phosphate - reduced ⇌ 12-methyl-3-hydroxy-tridecanoyl-ACP + Nicotinamide adenine dinucleotide phosphate | cytosol | 1.1.1.100 | KO11_RS18080 | -
12-methyl-trans-tridec-2-enoyl-ACPNAD+ oxidoreductase (A-specific) | 12-methyl-trans-tridec-2-enoyl-ACP + proton + Nicotinamide adenine dinucleotide - reduced → 12-methyl-tridecanoyl-ACP + Nicotinamide adenine dinucleotide | cytosol | 1.3.1.9 | KO11_RS17135 | -
12-methyl-tridecanoyl-ACPmalonyl-[acyl-carrier-protein] C-acyltransferase (decarboxylating) | 12-methyl-tridecanoyl-ACP + proton + Malonyl-[acyl-carrier protein] → 14-methyl-3-oxo-pentadecanoyl-ACP + acyl carrier protein + Carbon dioxide | cytosol | 2.3.1.41 | KO11_RS18090 and KO11_RS18070 | -
14-methyl-3-oxo-pentadecanoyl-ACPNADP+ oxidoreductase | 14-methyl-3-oxo-pentadecanoyl-ACP + proton + Nicotinamide adenine dinucleotide phosphate - reduced ⇌ 14-methyl-3-hydroxy-pentadecanoyl-ACP + Nicotinamide adenine dinucleotide phosphate | cytosol | 1.1.1.100 | KO11_RS18080 | -
14-methyl-trans-pentadec-2-enoyl-ACPNAD+ oxidoreductase (A-specific) | 14-methyl-trans-pentadec-2-enoyl-ACP + proton + Nicotinamide adenine dinucleotide - reduced → 14-methyl-pentadecanoyl-ACP + Nicotinamide adenine dinucleotide | cytosol | 1.3.1.9 | KO11_RS17135 | -
4-methyl-trans-pent-2-enoyl-ACPNAD+ oxidoreductase (A-specific) | 4-methyl-trans-pent-2-enoyl-ACP + proton + Nicotinamide adenine dinucleotide - reduced → 4-methyl-pentanoyl-ACP + Nicotinamide adenine dinucleotide | cytosol | 1.3.1.9 | KO11_RS17135 | -
4-methyl-pentanoyl-ACPmalonyl-[acyl-carrier-protein] C-acyltransferase (decarboxylating) | 4-methyl-pentanoyl-ACP + proton + Malonyl-[acyl-carrier protein] → 6-methyl-3-oxo-heptanoyl-ACP + acyl carrier protein + Carbon dioxide | cytosol | 2.3.1.41 | KO11_RS18070 and KO11_RS18090 | -
6-methyl-3-oxo-heptanoyl-ACPNADP+ oxidoreductase | 6-methyl-3-oxo-heptanoyl-ACP + proton + Nicotinamide adenine dinucleotide phosphate - reduced ⇌ 6-methyl-3-hydroxy-heptanoyl-ACP + Nicotinamide adenine dinucleotide phosphate | cytosol | 1.1.1.100 | KO11_RS18080 | -
6-methyl-trans-hept-2-enoyl-ACPNAD+ oxidoreductase (A-specific) | 6-methyl-trans-hept-2-enoyl-ACP + proton + Nicotinamide adenine dinucleotide - reduced → 6-methyl-heptanoyl-ACP + Nicotinamide adenine dinucleotide | cytosol | 1.3.1.9 | KO11_RS17135 | -
6-methyl-heptanoyl-ACPmalonyl-[acyl-carrier-protein] C-acyltransferase (decarboxylating) | 6-methyl-heptanoyl-ACP + proton + Malonyl-[acyl-carrier protein] → 8-methyl-3-oxo-nonanoyl-ACP + acyl carrier protein + Carbon dioxide | cytosol | 2.3.1.41 | KO11_RS18070 and KO11_RS18090 | -
8-methyl-3-oxo-nonanoyl-ACPNADP+ oxidoreductase | 8-methyl-3-oxo-nonanoyl-ACP + proton + Nicotinamide adenine dinucleotide phosphate - reduced ⇌ 8-methyl-3-hydroxy-nonanoyl-ACP + Nicotinamide adenine dinucleotide phosphate | cytosol | 1.1.1.100 | KO11_RS18080 | -
8-methyl-trans-non-2-enoyl-ACPNAD+ oxidoreductase (A-specific) | 8-methyl-trans-non-2-enoyl-ACP + proton + Nicotinamide adenine dinucleotide - reduced → 8-methyl-nonanoyl-ACP + Nicotinamide adenine dinucleotide | cytosol | 1.3.1.9 | KO11_RS17135 | -
8-methyl-nonanoyl-ACPmalonyl-[acyl-carrier-protein] C-acyltransferase (decarboxylating) | 8-methyl-nonanoyl-ACP + proton + Malonyl-[acyl-carrier protein] → 10-methyl-3-oxo-undecanoyl-ACP + acyl carrier protein + Carbon dioxide | cytosol | 2.3.1.41 | KO11_RS18070 and KO11_RS18090 | -
10-methyl-3-oxo-undecanoyl-ACPNADP+ oxidoreductase | 10-methyl-3-oxo-undecanoyl-ACP + proton + Nicotinamide adenine dinucleotide phosphate - reduced ⇌ 10-methyl-3-hydroxy-undecanoyl-ACP + Nicotinamide adenine dinucleotide phosphate | cytosol | 1.1.1.100 | KO11_RS18080 | -
3-hydroxyacyl-CoA dehydratase (3-hydroxyisobutyryl-CoA) | 2-Methylprop-2-enoyl-CoA + Water → (S)-3-Hydroxyisobutyryl-CoA | cytosol | 4.2.1.17 | KO11_RS11545 or KO11_RS04465 | -
2-Methylprop-2-enoyl-CoA (2-Methylbut-2-enoyl-CoA) | 2-methylcrotonoyl-CoA(4-) + Water ⇌ (2S,3S)-3-hydroxy-2-methylbutanoyl-CoA(4-) | cytosol | 4.2.1.17 | KO11_RS11545 or KO11_RS04465 | -
3-hydroxyacyl-CoA dehydrogenase (2-Methylacetoacetyl-CoA) | (2S,3S)-3-hydroxy-2-methylbutanoyl-CoA(4-) + Nicotinamide adenine dinucleotide ⇌ 2-methylacetoacetyl-CoA(4-) + proton + Nicotinamide adenine dinucleotide - reduced | cytosol | 1.1.1.35 | unknown gene and (KO11_RS04465 or KO11_RS11545) | -
Fatty-Acid- Coenzyme A Ligase (Tetradecanoate) | ATP + Coenzyme A + tetradecanoate (n-C14:0) → AMP + Diphosphate + Tetradecanoyl-CoA (n-C14:0CoA) | cytosol | 6.2.1.3 | KO11_RS14400 | -
C160 Fatty Acid Activation | ATP + Coenzyme A + Hexadecanoate (n-C16:0) → AMP + Palmitoyl-CoA (n-C16:0CoA) + Diphosphate | cytosol | 6.2.1.3 | KO11_RS14400 | -
Fatty-Acid- Coenzyme A Ligase (Hexadecenoate) | ATP + Coenzyme A + Hexadecenoate (n-C16:1) ⇌ AMP + Hexadecenoyl-CoA (n-C16:1CoA) + Diphosphate | cytosol | - | KO11_RS14400 | -
C180 Fatty Acid Activation | ATP + Coenzyme A + octadecanoate (n-C18:0) → AMP + Diphosphate + Stearoyl-CoA (n-C18:0CoA) | cytosol | 6.2.1.3 | KO11_RS14400 | -
C181 Fatty Acid Activation | ATP + Coenzyme A + octadecenoate (n-C18:1) → AMP + Octadecenoyl-CoA (n-C18:1CoA) + Diphosphate | cytosol | 6.2.1.3 | KO11_RS14400 | -
fatty-acid--CoA ligase (ANTEISO15) | ATP + Coenzyme A + Fatty acid (Anteiso-C15:0) ⇌ fa4coa,Anteiso-C15:0 CoA Anteisopentadecanoyl-CoA + AMP + Diphosphate | cytosol | 6.2.1.3 | KO11_RS14400 | -
fatty-acid--CoA ligase (ANTEISO17) | ATP + Coenzyme A + Fatty acid (Anteiso-C17:0) ⇌ fa12coa,Anteiso-C17:0 CoA Anteisoheptadecanoyl-CoA + AMP + Diphosphate | cytosol | 6.2.1.3 | KO11_RS14400 | -
fatty-acid--CoA ligase (ISO14) | ATP + Coenzyme A + Fatty acid (Iso-C14:0) ⇌ AMP + fa1coa,Iso-C14:0 CoA Isotetradecanoyl-CoA + Diphosphate | cytosol | 6.2.1.3 | KO11_RS14400 | -
fatty-acid--CoA ligase (ISO15) | ATP + Coenzyme A + Fatty acid (Iso-C15:0) ⇌ AMP + fa3coa,Iso-C15:0 CoA Isopentadecanoyl-CoA + Diphosphate | cytosol | 6.2.1.3 | KO11_RS14400 | -
fatty-acid--CoA ligase (ISO16) | ATP + Coenzyme A + Fatty acid (iso-C16:0) ⇌ AMP + fa6coa,Iso-C16:0 CoA Isohexadecanoyl-CoA + Diphosphate | cytosol | 6.2.1.3 | KO11_RS14400 | -
fatty-acid--CoA ligase (ISO17) | ATP + Coenzyme A + Fatty acid (Iso-C17:0) ⇌ AMP + fa11coa, Iso-C17:0 CoA Isoheptadecanoyl-CoA + Diphosphate | cytosol | 6.2.1.3 | KO11_RS14400 | -
3-hydroxyacyl-CoA dehydrogenase (acetoacetyl-CoA) | Acetoacetyl-CoA + proton + Nicotinamide adenine dinucleotide - reduced ⇌ (S)-3-hydroxybutanoyl-CoA(4-) + Nicotinamide adenine dinucleotide | cytosol | 1.1.1.35 | (KO11_RS11545 or KO11_RS04465) and unknown gene | -
3-hydroxyacyl-CoA dehydratase (3-hydroxybutanoyl-CoA) | (S)-3-hydroxybutanoyl-CoA(4-) ⇌ crotonoyl-CoA(4-) + Water | cytosol | 4.2.1.17 | KO11_RS11545 or KO11_RS04465 | -
3-hydroxyacyl-CoA dehydrogenase (3-oxohexanoyl-CoA) | 3-Oxohexanoyl-CoA + proton + Nicotinamide adenine dinucleotide - reduced ⇌ (S)-3-Hydroxyhexanoyl-CoA + Nicotinamide adenine dinucleotide | cytosol | 1.1.1.35 | (KO11_RS04465 or KO11_RS11545) and unknown gene | -
3-hydroxyacyl-CoA dehydrogenase (3-oxooctanoyl-CoA) | 3-Oxooctanoyl-CoA + proton + Nicotinamide adenine dinucleotide - reduced ⇌ (S)-3-Hydroxyoctanoyl-CoA + Nicotinamide adenine dinucleotide | cytosol | 1.1.1.35 | (KO11_RS04465 or KO11_RS11545) and unknown gene | -
3-hydroxyacyl-CoA dehydratase (3-hydroxyoctanoyl-CoA) | (S)-3-Hydroxyoctanoyl-CoA ⇌ Water + trans-Oct-2-enoyl-CoA | cytosol | 4.2.1.17 | KO11_RS11545 or KO11_RS04465 | -
3-hydroxyacyl-CoA dehydrogenase (3-oxodecanoyl-CoA) | 3-Oxodecanoyl-CoA + proton + Nicotinamide adenine dinucleotide - reduced ⇌ (S)-3-Hydroxydecanoyl-CoA + Nicotinamide adenine dinucleotide | cytosol | 1.1.1.35 | unknown gene and (KO11_RS04465 or KO11_RS11545) | -
3-hydroxyacyl-CoA dehydratase (3-hydroxydecanoyl-CoA) | (S)-3-Hydroxydecanoyl-CoA ⇌ trans-Dec-2-enoyl-CoA + Water | cytosol | 4.2.1.17 | KO11_RS11545 or KO11_RS04465 | -
3-hydroxyacyl-CoA dehydrogenase (3-oxododecanoyl-CoA) | 3-Oxododecanoyl-CoA + proton + Nicotinamide adenine dinucleotide - reduced ⇌ (S)-3-Hydroxydodecanoyl-CoA + Nicotinamide adenine dinucleotide | cytosol | 1.1.1.35 | (KO11_RS11545 or KO11_RS04465) and unknown gene | -
3-hydroxyacyl-CoA dehydratase (3-hydroxydodecanoyl-CoA) | (S)-3-Hydroxydodecanoyl-CoA ⇌ trans-Dodec-2-enoyl-CoA + Water | cytosol | 4.2.1.17 | KO11_RS11545 or KO11_RS04465 | -
3-hydroxyacyl-CoA dehydrogenase (3-oxotetradecanoyl-CoA) | 3-Oxotetradecanoyl-CoA + proton + Nicotinamide adenine dinucleotide - reduced ⇌ (S)-3-Hydroxytetradecanoyl-CoA + Nicotinamide adenine dinucleotide | cytosol | 1.1.1.35 | unknown gene and (KO11_RS04465 or KO11_RS11545) | -
3-hydroxyacyl-CoA dehydratase (3-hydroxytetradecanoyl-CoA) | (S)-3-Hydroxytetradecanoyl-CoA ⇌ Water + trans-Tetradec-2-enoyl-CoA | cytosol | 4.2.1.17 | KO11_RS11545 or KO11_RS04465 | -
3-hydroxyacyl-CoA dehydrogenase (3-oxohexadecanoyl-CoA) | 3-oxopalmitoyl-CoA(4-) + proton + Nicotinamide adenine dinucleotide - reduced ⇌ (S)-3-Hydroxyhexadecanoyl-CoA + Nicotinamide adenine dinucleotide | cytosol | 1.1.1.35 | (KO11_RS04465 or KO11_RS11545) and unknown gene | -
3-hydroxyacyl-CoA dehydratase (3-hydroxyhexadecanoyl-CoA) | (S)-3-Hydroxyhexadecanoyl-CoA ⇌ Water + trans-Hexadec-2-enoyl-CoA | cytosol | 4.2.1.17 | KO11_RS11545 or KO11_RS04465 | -
3-hydroxyadipyl-CoA dehydrogenase (NADH) | (3S)-3-Hydroxyadipyl-CoA + Nicotinamide adenine dinucleotide → proton + Nicotinamide adenine dinucleotide - reduced + 3-Oxoadipyl-CoA | cytosol | 1.1.1.35 | unknown gene and (KO11_RS11545 or KO11_RS04465) | -
beta-ketoacyl-ACP synthase | Acetyl-ACP + proton + Malonyl-[acyl-carrier protein] → acyl carrier protein + Acetoacetyl-ACP + Carbon dioxide | cytosol | 2.3.1.41 | (KO11_RS18090 and KO11_RS18070) or KO11_RS11630 | -
3-oxoacyl-[acyl-carrier-protein] reductase (n-C4:0) | Acetoacetyl-ACP + proton + Nicotinamide adenine dinucleotide phosphate - reduced ⇌ (3R)-3-Hydroxyacyl-[acyl-carrier protein] + Nicotinamide adenine dinucleotide phosphate | cytosol | 1.1.1.100 | KO11_RS18080 | -
3-hydroxyacyl-[acyl-carrier-protein] dehydratase (n-C4:0) | (3R)-3-Hydroxyacyl-[acyl-carrier protein] → But-2-enoyl-[acyl-carrier protein] + Water | cytosol | 4.2.1.59 | - | -
enoyl-[acyl-carrier-protein] reductase (NADH) (n-C4:0) | But-2-enoyl-[acyl-carrier protein] + proton + Nicotinamide adenine dinucleotide - reduced → Butyryl-ACP (n-C4:0ACP) + Nicotinamide adenine dinucleotide | cytosol | 1.3.1.9 | KO11_RS17135 | -
3-oxoacyl-[acyl-carrier-protein] synthase (n-C6:0) | Butyryl-ACP (n-C4:0ACP) + proton + Malonyl-[acyl-carrier protein] → 3-Oxohexanoyl-[acyl-carrier protein] + acyl carrier protein + Carbon dioxide | cytosol | 2.3.1.41 | (KO11_RS18070 and KO11_RS18090) or KO11_RS11630 | -
3-oxoacyl-[acyl-carrier-protein] reductase (n-C6:0) | 3-Oxohexanoyl-[acyl-carrier protein] + proton + Nicotinamide adenine dinucleotide phosphate - reduced ⇌ (R)-3-Hydroxyhexanoyl-[acyl-carrier protein] + Nicotinamide adenine dinucleotide phosphate | cytosol | 1.1.1.100 | KO11_RS18080 | -
3-hydroxyacyl-[acyl-carrier-protein] dehydratase (n-C6:0) | (R)-3-Hydroxyhexanoyl-[acyl-carrier protein] → Water + trans-Hex-2-enoyl-[acyl-carrier protein] | cytosol | 4.2.1.59 | - | -
enoyl-[acyl-carrier-protein] reductase (NADH) (n-C6:0) | proton + Nicotinamide adenine dinucleotide - reduced + trans-Hex-2-enoyl-[acyl-carrier protein] → Hexanoyl-ACP (n-C6:0ACP) + Nicotinamide adenine dinucleotide | cytosol | 1.3.1.9 | KO11_RS17135 | -
3-oxoacyl-[acyl-carrier-protein] synthase (n-C8:0) | proton + Hexanoyl-ACP (n-C6:0ACP) + Malonyl-[acyl-carrier protein] → 3-Oxooctanoyl-[acyl-carrier protein] + acyl carrier protein + Carbon dioxide | cytosol | 2.3.1.41 | (KO11_RS18090 and KO11_RS18070) or KO11_RS11630 | -
3-oxoacyl-[acyl-carrier-protein] reductase (n-C8:0) | 3-Oxooctanoyl-[acyl-carrier protein] + proton + Nicotinamide adenine dinucleotide phosphate - reduced ⇌ (R)-3-Hydroxyoctanoyl-[acyl-carrier protein] + Nicotinamide adenine dinucleotide phosphate | cytosol | 1.1.1.100 | KO11_RS18080 | -
3-hydroxyacyl-[acyl-carrier-protein] dehydratase (n-C8:0) | (R)-3-Hydroxyoctanoyl-[acyl-carrier protein] → Water + trans-Oct-2-enoyl-[acyl-carrier protein] | cytosol | 4.2.1.59 | - | -
enoyl-[acyl-carrier-protein] reductase (NADH) (n-C8:0) | proton + Nicotinamide adenine dinucleotide - reduced + trans-Oct-2-enoyl-[acyl-carrier protein] → Nicotinamide adenine dinucleotide + Octanoyl-ACP (n-C8:0ACP) | cytosol | 1.3.1.9 | KO11_RS17135 | -
3-oxoacyl-[acyl-carrier-protein] synthase (n-C10:0) | proton + Malonyl-[acyl-carrier protein] + Octanoyl-ACP (n-C8:0ACP) → 3-Oxodecanoyl-[acyl-carrier protein] + acyl carrier protein + Carbon dioxide | cytosol | 2.3.1.41 | (KO11_RS18090 and KO11_RS18070) or KO11_RS11630 | -
3-oxoacyl-[acyl-carrier-protein] reductase (n-C10:0) | 3-Oxodecanoyl-[acyl-carrier protein] + proton + Nicotinamide adenine dinucleotide phosphate - reduced ⇌ (R)-3-Hydroxydecanoyl-[acyl-carrier protein] + Nicotinamide adenine dinucleotide phosphate | cytosol | 1.1.1.100 | KO11_RS18080 | -
3-hydroxyacyl-[acyl-carrier-protein] dehydratase (n-C10:0) | (R)-3-Hydroxydecanoyl-[acyl-carrier protein] → Water + trans-Dec-2-enoyl-[acyl-carrier protein] | cytosol | 4.2.1.59 | - | -
enoyl-[acyl-carrier-protein] reductase (NADH) (n-C10:0) | proton + Nicotinamide adenine dinucleotide - reduced + trans-Dec-2-enoyl-[acyl-carrier protein] → Decanoyl-ACP (n-C10:0ACP) + Nicotinamide adenine dinucleotide | cytosol | 1.3.1.9 | KO11_RS17135 | -
3-oxoacyl-[acyl-carrier-protein] synthase (n-C12:0) | Decanoyl-ACP (n-C10:0ACP) + proton + Malonyl-[acyl-carrier protein] → 3-Oxododecanoyl-[acyl-carrier protein] + acyl carrier protein + Carbon dioxide | cytosol | 2.3.1.41 | (KO11_RS18070 and KO11_RS18090) or KO11_RS11630 | -
3-oxoacyl-[acyl-carrier-protein] reductase (n-C12:0) | 3-Oxododecanoyl-[acyl-carrier protein] + proton + Nicotinamide adenine dinucleotide phosphate - reduced ⇌ (R)-3-Hydroxydodecanoyl-[acyl-carrier protein] + Nicotinamide adenine dinucleotide phosphate | cytosol | 1.1.1.100 | KO11_RS18080 | -
3-hydroxyacyl-[acyl-carrier-protein] dehydratase (n-C12:0) | (R)-3-Hydroxydodecanoyl-[acyl-carrier protein] → Water + trans-Dodec-2-enoyl-[acyl-carrier protein] | cytosol | 4.2.1.59 | - | -
enoyl-[acyl-carrier-protein] reductase (NADH) (n-C12:0) | proton + Nicotinamide adenine dinucleotide - reduced + trans-Dodec-2-enoyl-[acyl-carrier protein] → Dodecanoyl-ACP (n-C12:0ACP) + Nicotinamide adenine dinucleotide | cytosol | 1.3.1.9 | KO11_RS17135 | -
3-oxoacyl-[acyl-carrier-protein] synthase (n-C14:0) | Dodecanoyl-ACP (n-C12:0ACP) + proton + Malonyl-[acyl-carrier protein] → 3-Oxotetradecanoyl-[acyl-carrier protein] + acyl carrier protein + Carbon dioxide | cytosol | 2.3.1.41 | (KO11_RS18070 and KO11_RS18090) or KO11_RS11630 | -
3-oxoacyl-[acyl-carrier-protein] reductase (n-C14:0) | 3-Oxotetradecanoyl-[acyl-carrier protein] + proton + Nicotinamide adenine dinucleotide phosphate - reduced ⇌ (R)-3-Hydroxytetradecanoyl-[acyl-carrier protein] + Nicotinamide adenine dinucleotide phosphate | cytosol | 1.1.1.100 | KO11_RS18080 | -
3-hydroxyacyl-[acyl-carrier-protein] dehydratase (n-C14:0) | (R)-3-Hydroxytetradecanoyl-[acyl-carrier protein] → Water + trans-Tetradec-2-enoyl-[acyl-carrier protein] | cytosol | 4.2.1.59 | - | -
enoyl-[acyl-carrier-protein] reductase (NADH) (n-C14:0) | proton + Nicotinamide adenine dinucleotide - reduced + trans-Tetradec-2-enoyl-[acyl-carrier protein] → Myristoyl-ACP (n-C14:0ACP) + Nicotinamide adenine dinucleotide | cytosol | 1.3.1.9 | KO11_RS17135 | -
3-oxoacyl-[acyl-carrier-protein] synthase (n-C16:0) | proton + Malonyl-[acyl-carrier protein] + Myristoyl-ACP (n-C14:0ACP) → 3-Oxohexadecanoyl-[acyl-carrier protein] + acyl carrier protein + Carbon dioxide | cytosol | 2.3.1.41 | (KO11_RS18070 and KO11_RS18090) or KO11_RS11630 | -
3-oxoacyl-[acyl-carrier-protein] reductase (n-C16:0) | 3-Oxohexadecanoyl-[acyl-carrier protein] + proton + Nicotinamide adenine dinucleotide phosphate - reduced ⇌ R-3-hydroxypalmitoyl-[acyl-carrier protein] + Nicotinamide adenine dinucleotide phosphate | cytosol | 1.1.1.100 | KO11_RS18080 | -
3-hydroxyacyl-[acyl-carrier-protein] dehydratase (n-C16:0) | R-3-hydroxypalmitoyl-[acyl-carrier protein] → Water + trans-Hexadec-2-enoyl-[acyl-carrier protein] | cytosol | 4.2.1.59 | - | -
enoyl-[acyl-carrier-protein] reductase (NADH) (n-C16:0) | proton + Nicotinamide adenine dinucleotide - reduced + trans-Hexadec-2-enoyl-[acyl-carrier protein] → Nicotinamide adenine dinucleotide + Palmitoyl-ACP (n-C16:0ACP) | cytosol | 1.3.1.9 | KO11_RS17135 | -
3-oxoacyl-[acyl-carrier-protein] synthase (n-C18:0) | proton + Malonyl-[acyl-carrier protein] + Palmitoyl-ACP (n-C16:0ACP) → 3-Oxooctadecanoyl-[acyl-carrier protein] + acyl carrier protein + Carbon dioxide | cytosol | 2.3.1.41 | KO11_RS18070 and KO11_RS18090 | -
3-oxoacyl-[acyl-carrier-protein] reductase (n-C18:0) | 3-Oxooctadecanoyl-[acyl-carrier protein] + proton + Nicotinamide adenine dinucleotide phosphate - reduced ⇌ (R)-3-Hydroxyoctadecanoyl-[acyl-carrier protein] + Nicotinamide adenine dinucleotide phosphate | cytosol | 1.1.1.100 | KO11_RS18080 | -
3-hydroxyacyl-[acyl-carrier-protein] dehydratase (n-C18:0) | (R)-3-Hydroxyoctadecanoyl-[acyl-carrier protein] → Water + trans-octadec-2-enoyl-[acyl-carrier protein] | cytosol | 4.2.1.59 | - | -
enoyl-[acyl-carrier-protein] reductase (NADH) (n-C18:0) | proton + Nicotinamide adenine dinucleotide - reduced + trans-octadec-2-enoyl-[acyl-carrier protein] → Nicotinamide adenine dinucleotide + Octadecanoyl-ACP (n-C18:0ACP) | cytosol | 1.3.1.9 | KO11_RS17135 | -